Citrate cycle (TCA cycle) in Linum usitatissimum
Subsystem of Linum_usitatissimum_SEED_model (dengxiao01/model_contorl), a genome-scale metabolic model of Linum usitatissimum. It holds 16 reactions and 47 genes.
The model file names no subsystems; reactions are grouped by the subsystem or pathway that their identifiers have in BiGG, VMH, KEGG or MetaCyc, so a group may be only a fragment of its pathway.

- NAD + L-Malate ⇌ NADH + Oxaloacetate + H+ in the cytosol_0. (S)-malate:NAD+ oxidoreductase (EC 1.1.1.299, 1.1.1.37), encoded by Lus10011587 or Lus10038323 or Lus10034458 or Lus10021666 or Lus10017939 or Lus10000275 or Lus10012459 or Lus10013680 or Lus10021870 or Lus10039642 or Lus10036186 or Lus10021184 or Lus10011819 or Lus10019096 or Lus10041144 or Lus10020501.
- ATP + CoA + Citrate ⇌ ADP + Phosphate + Acetyl-CoA + Oxaloacetate in the cytosol_0. acetyl CoA oxaloacetate C acetyltransferase pro S carboxymethyl forming ADP phosphorylating (EC 2.3.3.8), encoded by (Lus10030897 or Lus10029129 or Lus10030592 or Lus10013032) or (Lus10016910 or Lus10037770).
- NAD + L-Malate ⇌ NADH + Oxaloacetate + H+ in the stroma_0. (S)-malate:NAD+ oxidoreductase (EC 1.1.1.299, 1.1.1.37), encoded by Lus10011587 or Lus10038323 or Lus10034458 or Lus10021666 or Lus10017939 or Lus10000275 or Lus10012459 or Lus10013680 or Lus10021870 or Lus10039642 or Lus10036186 or Lus10021184 or Lus10011819 or Lus10019096 or Lus10041144 or Lus10020501.
- NAD + L-Malate ⇌ NADH + Oxaloacetate + H+ in the mitochondria_0. (S)-malate:NAD+ oxidoreductase (EC 1.1.1.299, 1.1.1.37), encoded by Lus10011587 or Lus10038323 or Lus10034458 or Lus10021666 or Lus10017939 or Lus10000275 or Lus10012459 or Lus10013680 or Lus10021870 or Lus10039642 or Lus10036186 or Lus10021184 or Lus10011819 or Lus10019096 or Lus10041144 or Lus10020501.
- H2O + Acetyl-CoA + Oxaloacetate → CoA + H+ + Citrate in the mitochondria_0. citrate condensing enzyme m0 (EC 2.3.3.1, 2.3.3.16, 2.3.3.3), encoded by Lus10031384 or Lus10010945 or Lus10019688.
- Citrate ⇌ H2O + cis-Aconitate in the mitochondria_0. citrate hydro lyase cis aconitate forming m0 (EC 4.2.1.3, 4.2.1.4), encoded by Lus10041858 or Lus10040070 or Lus10031561 or Lus10015116 or Lus10039678 or Lus10028405 or Lus10021533 or Lus10027165.
- D-threo-Isocitric acid ⇌ H2O + cis-Aconitate in the mitochondria_0. isocitrate hydro lyase cis aconitate forming m0 (EC 4.2.1.3), encoded by Lus10041858 or Lus10040070 or Lus10031561 or Lus10015116 or Lus10039678 or Lus10028405 or Lus10021533 or Lus10027165.
- NAD + L-Malate ⇌ NADH + Oxaloacetate + H+ in the peroxisome_0. (S)-malate:NAD+ oxidoreductase (EC 1.1.1.299, 1.1.1.37), encoded by Lus10011587 or Lus10038323 or Lus10034458 or Lus10021666 or Lus10017939 or Lus10000275 or Lus10012459 or Lus10013680 or Lus10021870 or Lus10039642 or Lus10036186 or Lus10021184 or Lus10011819 or Lus10019096 or Lus10041144 or Lus10020501.
- H2O + Acetyl-CoA + Oxaloacetate → CoA + H+ + Citrate in the peroxisome_0. citrate condensing enzyme x0 (EC 2.3.3.1, 2.3.3.16, 2.3.3.3), encoded by Lus10031384 or Lus10010945 or Lus10019688.
- ATP + CoA + Succinate ⇌ ADP + Phosphate + Succinyl-CoA in the mitochondria_0. Succinate:CoA ligase (ADP-forming) (EC 6.2.1.5), encoded by (Lus10040992 or Lus10017389 or Lus10010185 or Lus10013440 or Lus10010187) or (Lus10008238 or Lus10003620).
- L-Malate ⇌ H2O + Fumarate in the mitochondria_0. S malate hydro lyase fumarate forming m0 (EC 4.2.1.2), encoded by Lus10028532 or Lus10009114 or Lus10032296.
- Citrate ⇌ H2O + cis-Aconitate in the cytosol_0. citrate hydro lyase cis aconitate forming (EC 4.2.1.3, 4.2.1.4), encoded by Lus10041858 or Lus10040070 or Lus10031561 or Lus10015116 or Lus10039678 or Lus10028405 or Lus10021533 or Lus10027165.
- D-threo-Isocitric acid ⇌ H2O + cis-Aconitate in the cytosol_0. isocitrate hydro lyase cis aconitate forming (EC 4.2.1.3), encoded by Lus10041858 or Lus10040070 or Lus10031561 or Lus10015116 or Lus10039678 or Lus10028405 or Lus10021533 or Lus10027165.
- Citrate ⇌ H2O + cis-Aconitate in the stroma_0. citrate hydro lyase cis aconitate forming d0 (EC 4.2.1.3, 4.2.1.4), encoded by Lus10041858 or Lus10040070 or Lus10031561 or Lus10015116 or Lus10039678 or Lus10028405 or Lus10021533 or Lus10027165.
- D-threo-Isocitric acid ⇌ H2O + cis-Aconitate in the stroma_0. isocitrate hydro lyase cis aconitate forming d0 (EC 4.2.1.3), encoded by Lus10041858 or Lus10040070 or Lus10031561 or Lus10015116 or Lus10039678 or Lus10028405 or Lus10021533 or Lus10027165.
- NAD + D-threo-Isocitric acid → NADH + CO2 + 2-Oxoglutarate in the mitochondria_0. Isocitrate NAD plus oxidoreductase decarboxylating m0 (EC 1.1.1.286, 1.1.1.41), encoded by Lus10013806 or Lus10026519 or Lus10023192 or Lus10002221.

Genes: Lus10011587, Lus10038323, Lus10034458, Lus10021666, Lus10017939, Lus10000275, Lus10012459, Lus10013680, Lus10021870, Lus10039642, Lus10036186, Lus10021184, Lus10011819, Lus10019096, Lus10041144, Lus10020501, Lus10030897, Lus10029129, Lus10030592, Lus10013032, Lus10016910, Lus10037770, Lus10040992, Lus10017389, Lus10010185, Lus10013440, Lus10010187, Lus10008238, Lus10003620, Lus10028532, Lus10009114, Lus10032296, Lus10041858, Lus10040070, Lus10031561, Lus10015116, Lus10039678, Lus10028405, Lus10021533, Lus10027165, Lus10013806, Lus10026519, Lus10023192, Lus10002221, Lus10031384, Lus10010945, Lus10019688